# Phenylalanine, tyrosine and tryptophan biosynthesis - Bacillus amyloliquefaciens IT-45
KEGG pathway bami00400
Organism: Bacillus amyloliquefaciens IT-45 (Prokaryotes > Bacteria > Bacilli > Bacillus)
Derived from the reference map by orthology, which does not show that the pathway is active here.
Class: Metabolism > Amino acid metabolism

Shikimate pathway, phosphoenolpyruvate + erythrose-4P => chorismate (module M00022, complete in this genome)
1. Phosphoenolpyruvate + D-Erythrose 4-phosphate => 2-Dehydro-3-deoxy-D-arabino-heptonate 7-phosphate. Phosphoenolpyruvate + D-Erythrose 4-phosphate + H2O <=> 2-Dehydro-3-deoxy-D-arabino-heptonate 7-phosphate + Orthophosphate (R01826, EC 2.5.1.54). Catalysed by 3-deoxy-7-phosphoheptulonate synthase / chorismate mutase: KSO_005615.
2. 2-Dehydro-3-deoxy-D-arabino-heptonate 7-phosphate => 3-Dehydroquinate. 2-Dehydro-3-deoxy-D-arabino-heptonate 7-phosphate <=> 3-Dehydroquinate + Orthophosphate (R03083, EC 4.2.3.4). Catalysed by 3-dehydroquinate synthase: aroB (KSO_008990).
3. 3-Dehydroquinate <=> 3-Dehydroshikimate. 3-Dehydroquinate <=> 3-Dehydroshikimate + H2O (R03084, EC 4.2.1.10). Catalysed by 3-dehydroquinate dehydratase I: aroD (KSO_015770).
4. 3-Dehydroshikimate <=> Shikimate. Shikimate + NADP+ <=> 3-Dehydroshikimate + NADPH + H+ (R02413, EC 1.1.1.25). Catalysed by shikimate dehydrogenase: aroE (KSO_007405).
5. Shikimate => Shikimate 3-phosphate. ATP + Shikimate <=> ADP + Shikimate 3-phosphate (R02412, EC 2.7.1.71). Catalysed by shikimate kinase: aroK (KSO_017955).
6. Shikimate 3-phosphate <=> 5-O-(1-Carboxyvinyl)-3-phosphoshikimate. Phosphoenolpyruvate + Shikimate 3-phosphate <=> Orthophosphate + 5-O-(1-Carboxyvinyl)-3-phosphoshikimate (R03460, EC 2.5.1.19). Catalysed by 3-phosphoshikimate 1-carboxyvinyltransferase: KSO_009040.
7. 5-O-(1-Carboxyvinyl)-3-phosphoshikimate => Chorismate. 5-O-(1-Carboxyvinyl)-3-phosphoshikimate <=> Chorismate + Orthophosphate (R01714, EC 4.2.3.5). Catalysed by chorismate synthase: KSO_008985.

Tryptophan biosynthesis, chorismate => tryptophan (module M00023, partly present)
1. Chorismate => Anthranilate. Chorismate + Ammonia <=> Anthranilate + Pyruvate + H2O (R00985, EC 4.1.3.27). Catalysed by anthranilate synthase component I: KSO_009000. Alternatively: Chorismate + L-Glutamine <=> Anthranilate + Pyruvate + L-Glutamate (R00986, EC 4.1.3.27). Catalysed by anthranilate synthase component I: KSO_009000.
2. Anthranilate <=> N-(5-Phospho-D-ribosyl)anthranilate. N-(5-Phospho-D-ribosyl)anthranilate + Diphosphate <=> Anthranilate + 5-Phospho-alpha-D-ribose 1-diphosphate (R01073, EC 2.4.2.18). Catalysed by anthranilate phosphoribosyltransferase: trpD (KSO_009005).
3. N-(5-Phospho-D-ribosyl)anthranilate <=> 1-(2-Carboxyphenylamino)-1-deoxy-D-ribulose 5-phosphate (R03509, EC 5.3.1.24). Catalysed by phosphoribosylanthranilate isomerase: KSO_009015.
4. 1-(2-Carboxyphenylamino)-1-deoxy-D-ribulose 5-phosphate <=> Indoleglycerol phosphate. 1-(2-Carboxyphenylamino)-1-deoxy-D-ribulose 5-phosphate <=> Indoleglycerol phosphate + CO2 + H2O (R03508, EC 4.1.1.48). Catalysed by indole-3-glycerol phosphate synthase: trpC (KSO_009010).
5. Indoleglycerol phosphate <=> L-Tryptophan. L-Serine + Indoleglycerol phosphate <=> L-Tryptophan + D-Glyceraldehyde 3-phosphate + H2O (R02722, EC 4.2.1.20). Catalysed by tryptophan synthase alpha chain: trpA (KSO_009025); tryptophan synthase beta chain: KSO_009020.

Phenylalanine biosynthesis, chorismate => phenylpyruvate => phenylalanine (module M00024, partly present)
1. Chorismate <=> Prephenate (R01715, EC 5.4.99.5). Catalysed by chorismate mutase: KSO_008995; chorismate mutase: KSO_006580; 3-deoxy-7-phosphoheptulonate synthase / chorismate mutase: KSO_005615.
2. Prephenate => Phenylpyruvate. Prephenate <=> Phenylpyruvate + H2O + CO2 (R01373, EC 4.2.1.51). Catalysed by prephenate dehydratase: KSO_006585.
3. Phenylpyruvate <=> L-Phenylalanine. L-Phenylalanine + 2-Oxoglutarate <=> Phenylpyruvate + L-Glutamate (R00694, EC 2.6.1.1, 2.6.1.9). Catalysed by aspartate aminotransferase: KSO_009160; histidinol-phosphate aminotransferase: KSO_009030; aspartate aminotransferase: KSO_014975.

Tyrosine biosynthesis, chorismate => HPP => tyrosine (module M00025, partly present)
1. Chorismate <=> Prephenate. Reaction R01715 (KSO_008995, KSO_006580, KSO_005615), as in step 1 of module M00024.
2. Prephenate <=> 3-(4-Hydroxyphenyl)pyruvate. Prephenate + NAD+ <=> 3-(4-Hydroxyphenyl)pyruvate + CO2 + NADH + H+ (R01728, EC 1.3.1.12). Catalysed by prephenate dehydrogenase: KSO_009035.
3. 3-(4-Hydroxyphenyl)pyruvate <=> L-Tyrosine. L-Tyrosine + 2-Oxoglutarate <=> 3-(4-Hydroxyphenyl)pyruvate + L-Glutamate (R00734, EC 2.6.1.1, 2.6.1.9). Catalysed by aspartate aminotransferase: KSO_009160; histidinol-phosphate aminotransferase: KSO_009030; aspartate aminotransferase: KSO_014975.

Further reactions
L-Arogenate => L-Phenylalanine. L-Arogenate <=> L-Phenylalanine + H2O + CO2 (R00691, EC 4.2.1.51). Catalysed by prephenate dehydratase: KSO_006585.
Indoleglycerol phosphate <=> Indole. Indoleglycerol phosphate <=> Indole + D-Glyceraldehyde 3-phosphate (R02340, EC 4.2.1.20). Catalysed by tryptophan synthase alpha chain: trpA; tryptophan synthase beta chain: KSO_009020.
Indole => L-Tryptophan. L-Serine + Indole <=> L-Tryptophan + H2O (R00674, EC 4.2.1.20). Catalysed by tryptophan synthase alpha chain: trpA; tryptophan synthase beta chain: KSO_009020.

Modules complete in this genome
Shikimate pathway, phosphoenolpyruvate + erythrose-4P => chorismate (M00022)
